# Cardiolipin Biosynthesis CL(a-13:0/16:0/17:0/23:0) (SMP0684718)

Organism: Rattus norvegicus
Category: Metabolite Pathway / Metabolic
Propagated by homology from SMP0234654

## Summary
Cardiolipin (CL) is an important component of the inner mitochondrial membrane where it constitutes about 20% of the total lipid composition. It is essential for the optimal function of numerous enzymes that are involved in mitochondrial energy metabolism (Wikipedia). Cardiolipin biosynthesis occurs mainly in the mitochondria, but there also exists an alternative synthesis route for CDP-diacylglycerol that takes place in the endoplasmic reticulum. This second route may supplement this pathway. All membrane-localized enzymes are coloured dark green in the image. First, dihydroxyacetone phosphate (or glycerone phosphate) from glycolysis is used by the cytosolic enzyme glycerol-3-phosphate dehydrogenase [NAD(+)] to synthesize sn-glycerol 3-phosphate. Second, the mitochondrial outer membrane enzyme glycerol-3-phosphate acyltransferase esterifies an acyl-group to the sn-1 position of sn-glycerol 3-phosphate to form 1-acyl-sn-glycerol 3-phosphate (lysophosphatidic acid or LPA). Third, the enzyme 1-acyl-sn-glycerol-3-phosphate acyltransferase converts LPA into phosphatidic acid (PA or 1,2-diacyl-sn-glycerol 3-phosphate) by esterifying an acyl-group to the sn-2 position of the glycerol backbone. PA is then transferred to the inner mitochondrial membrane to continue cardiolipin synthesis. Fourth, magnesium-dependent phosphatidate cytidylyltransferase catalyzes the conversion of PA into CDP-diacylglycerol. Fifth, CDP-diacylglycerol--glycerol-3-phosphate 3-phosphatidyltransferase synthesizes phosphatidylglycerophosphate (PGP). Sixth, phosphatidylglycerophosphatase and protein-tyrosine phosphatase dephosphorylates PGP to form phosphatidylglycerol (PG). Last, cardiolipin synthase catalyzes the synthesis of cardiolipin by transferring a phosphatidyl group from a second CDP-diacylglycerol to PG. It requires a divalent metal cation cofactor.

## References
PMID 15057822, PMID 22673903, PMID 15489334, PMID 15632090